A KEGG organism pathway
Organism: Flagellimonas sp. CMM7 (Prokaryotes > Bacteria > Bacteroidota > Flagellimonas) (part 2 of 6)
Genes are placed on KEGG's reference pathway by orthology. The organism may not use every step.

## Reaction sequence 9
(4) (2S,4S)-4-Hydroxy-2,3,4,5-tetrahydrodipicolinate <=> 2,3,4,5-Tetrahydrodipicolinate. 2,3,4,5-Tetrahydrodipicolinate + NAD+ + H2O <=> (2S,4S)-4-Hydroxy-2,3,4,5-tetrahydrodipicolinate + NADH + H+ (R04198, EC 1.17.1.8). Catalysed by 4-hydroxy-tetrahydrodipicolinate reductase: dapB (LV704_15120). Alternatively: 2,3,4,5-Tetrahydrodipicolinate + NADP+ + H2O <=> (2S,4S)-4-Hydroxy-2,3,4,5-tetrahydrodipicolinate + NADPH + H+ (R04199, EC 1.17.1.8). Catalysed by 4-hydroxy-tetrahydrodipicolinate reductase: dapB.
(5) 2,3,4,5-Tetrahydrodipicolinate <=> LL-2,6-Diaminoheptanedioate. LL-2,6-Diaminoheptanedioate + 2-Oxoglutarate <=> 2,3,4,5-Tetrahydrodipicolinate + L-Glutamate + H2O (R07613, EC 2.6.1.83). Catalysed by LL-diaminopimelate aminotransferase: LV704_04280.
(6) LL-2,6-Diaminoheptanedioate <=> meso-2,6-Diaminoheptanedioate (R02735, EC 5.1.1.7). Catalysed by diaminopimelate epimerase: dapF (LV704_16410).
(7) meso-2,6-Diaminoheptanedioate <=> L-Lysine. meso-2,6-Diaminoheptanedioate <=> L-Lysine + CO2 (R00451, EC 4.1.1.20). Catalysed by diaminopimelate decarboxylase: lysA (LV704_14570).

## Reaction sequence 10
(1) ADP <=> dADP. dADP + Thioredoxin disulfide + H2O <=> Thioredoxin + ADP (R02017, EC 1.17.4.1). Catalysed by ribonucleoside-diphosphate reductase alpha chain: LV704_07640, LV704_09550; ribonucleoside-diphosphate reductase beta chain: LV704_07645, LV704_09545.
(2) dADP <=> dATP. ATP + dADP <=> ADP + dATP (R01137, EC 2.7.4.6). Catalysed by nucleoside-diphosphate kinase: LV704_15045.
(3) New starting compound: GDP <=> dGDP. dGDP + Thioredoxin disulfide + H2O <=> GDP + Thioredoxin (R02019, EC 1.17.4.1). Catalysed by ribonucleoside-diphosphate reductase alpha chain: LV704_07640, LV704_09550; ribonucleoside-diphosphate reductase beta chain: LV704_07645, LV704_09545.
(4) dGDP <=> dGTP. ATP + dGDP <=> ADP + dGTP (R01857, EC 2.7.4.6). Catalysed by nucleoside-diphosphate kinase: LV704_15045.
(5) New starting compound: CDP <=> dCDP. dCDP + Thioredoxin disulfide + H2O <=> Thioredoxin + CDP (R02024, EC 1.17.4.1). Catalysed by ribonucleoside-diphosphate reductase alpha chain: LV704_07640, LV704_09550; ribonucleoside-diphosphate reductase beta chain: LV704_07645, LV704_09545.
(6) dCDP <=> dCTP. ATP + dCDP <=> ADP + dCTP (R02326, EC 2.7.4.6). Catalysed by nucleoside-diphosphate kinase: LV704_15045.
(7) New starting compound: UDP <=> dUDP. dUDP + Thioredoxin disulfide + H2O <=> Thioredoxin + UDP (R02018, EC 1.17.4.1). Catalysed by ribonucleoside-diphosphate reductase alpha chain: LV704_07640, LV704_09550; ribonucleoside-diphosphate reductase beta chain: LV704_07645, LV704_09545.
(8) dUDP <=> dUTP. ATP + dUDP <=> ADP + dUTP (R02331, EC 2.7.4.6). Catalysed by nucleoside-diphosphate kinase: LV704_15045.

## Reaction sequence 11
(1) Oxaloacetate <=> Phosphoenolpyruvate. ATP + Oxaloacetate <=> ADP + Phosphoenolpyruvate + CO2 (R00341, EC 4.1.1.49). Catalysed by phosphoenolpyruvate carboxykinase (ATP): pckA (LV704_05335), pckA (LV704_10730).
(2) Phosphoenolpyruvate <=> 2-Phospho-D-glycerate. Reaction R00658 (eno), as in step 9 of reaction sequence 6.
(3) 2-Phospho-D-glycerate <=> 3-Phospho-D-glycerate. Reaction R01518 (gpmI), as in step 8 of reaction sequence 6.
(4) 3-Phospho-D-glycerate <=> 3-Phospho-D-glyceroyl phosphate. Reaction R01512 (LV704_08700), as in step 7 of reaction sequence 6.
(5) 3-Phospho-D-glyceroyl phosphate <=> D-Glyceraldehyde 3-phosphate. Reaction R01061 (gap, LV704_16400), as in step 6 of reaction sequence 6.
(6) D-Glyceraldehyde 3-phosphate <=> Glycerone phosphate. Reaction R01015 (tpiA), as in step 5 of reaction sequence 6.
(7) Glycerone phosphate + D-Glyceraldehyde 3-phosphate <=> D-Fructose 1,6-bisphosphate. Reaction R01068 (fbaA), as in step 4 of reaction sequence 6.
(8) D-Fructose 1,6-bisphosphate <=> D-Fructose 6-phosphate. D-Fructose 1,6-bisphosphate + H2O <=> D-Fructose 6-phosphate + Orthophosphate (R00762, EC 3.1.3.11). Catalysed by fructose-1,6-bisphosphatase I: fbp (LV704_06740).

## Reaction sequence 12
(1) Chorismate <=> Anthranilate. Chorismate + Ammonia <=> Anthranilate + Pyruvate + H2O (R00985, EC 4.1.3.27). Catalysed by anthranilate synthase component I: LV704_03185; anthranilate synthase component II: LV704_03190. Alternatively: Chorismate + L-Glutamine <=> Anthranilate + Pyruvate + L-Glutamate (R00986, EC 4.1.3.27). Catalysed by anthranilate synthase component I: LV704_03185; anthranilate synthase component II: LV704_03190.
(2) Anthranilate <=> N-(5-Phospho-D-ribosyl)anthranilate. N-(5-Phospho-D-ribosyl)anthranilate + Diphosphate <=> Anthranilate + 5-Phospho-alpha-D-ribose 1-diphosphate (R01073, EC 2.4.2.18). Catalysed by anthranilate phosphoribosyltransferase: trpD (LV704_03195).
(3) N-(5-Phospho-D-ribosyl)anthranilate <=> 1-(2-Carboxyphenylamino)-1-deoxy-D-ribulose 5-phosphate (R03509, EC 5.3.1.24). Catalysed by phosphoribosylanthranilate isomerase: LV704_03205.
(4) 1-(2-Carboxyphenylamino)-1-deoxy-D-ribulose 5-phosphate <=> Indoleglycerol phosphate. 1-(2-Carboxyphenylamino)-1-deoxy-D-ribulose 5-phosphate <=> Indoleglycerol phosphate + CO2 + H2O (R03508, EC 4.1.1.48). Catalysed by indole-3-glycerol phosphate synthase: trpC (LV704_03200).
(5) Indoleglycerol phosphate <=> L-Tryptophan. L-Serine + Indoleglycerol phosphate <=> L-Tryptophan + D-Glyceraldehyde 3-phosphate + H2O (R02722, EC 4.2.1.20). Catalysed by tryptophan synthase alpha chain: trpA (LV704_03215); tryptophan synthase beta chain: trpB (LV704_03210).

## Reaction sequence 13
(1) L-Aspartate <=> 4-Phospho-L-aspartate. Reaction R00480 (LV704_06730, thrA), as in step 1 of reaction sequence 9.
(2) 4-Phospho-L-aspartate <=> L-Aspartate 4-semialdehyde. Reaction R02291 (LV704_09325), as in step 2 of reaction sequence 9.
(3) L-Aspartate 4-semialdehyde <=> L-Homoserine. L-Homoserine + NAD+ <=> L-Aspartate 4-semialdehyde + NADH + H+ (R01773, EC 1.1.1.3). Catalysed by bifunctional aspartokinase / homoserine dehydrogenase 1: thrA. Alternatively: L-Homoserine + NADP+ <=> L-Aspartate 4-semialdehyde + NADPH + H+ (R01775, EC 1.1.1.3). Catalysed by bifunctional aspartokinase / homoserine dehydrogenase 1: thrA.
(4) L-Homoserine <=> O-Phospho-L-homoserine. ATP + L-Homoserine <=> ADP + O-Phospho-L-homoserine (R01771, EC 2.7.1.39). Catalysed by homoserine kinase: LV704_01205.
(5) O-Phospho-L-homoserine <=> L-Threonine. O-Phospho-L-homoserine + H2O <=> L-Threonine + Orthophosphate (R01466, EC 4.2.3.1). Catalysed by threonine synthase: thrC (LV704_01210).

## Reaction sequence 14 (genes listed for only part of it)
(1) Geranylgeranyl diphosphate <=> Prephytoene diphosphate. 2 Geranylgeranyl diphosphate <=> Diphosphate + Prephytoene diphosphate (R02065, EC 2.5.1.32). Catalysed by 15-cis-phytoene synthase: LV704_02675.
(2) Prephytoene diphosphate <=> 15-cis-Phytoene. Prephytoene diphosphate <=> Diphosphate + 15-cis-Phytoene (R04218, EC 2.5.1.32). Catalysed by 15-cis-phytoene synthase: LV704_02675.
(3) 15-cis-Phytoene <=> 15,9'-dicis-Phytofluene. Reaction R09653. No gene is listed for this step.
(4) 15,9'-dicis-Phytofluene <=> 9,15,9'-tricis-zeta-Carotene. Reaction R09654. No gene is listed for this step.
(5) 9,15,9'-tricis-zeta-Carotene <=> 9,9'-dicis-zeta-Carotene. Reaction R09655. No gene is listed for this step.
(6) 9,9'-dicis-zeta-Carotene <=> 7,9,9'-tricis-Neurosporene. Reaction R09656. No gene is listed for this step.
(7) 7,9,9'-tricis-Neurosporene <=> 7,9,7',9'-tetracis-Lycopene. Reaction R09658. No gene is listed for this step.
(8) 7,9,7',9'-tetracis-Lycopene <=> Lycopene. Reaction R07512. No gene is listed for this step.
(9) From the product of step 2: 15-cis-Phytoene <=> all-trans-Phytofluene. 15-cis-Phytoene + Acceptor <=> all-trans-Phytofluene + Reduced acceptor (R09692, EC 1.3.99.28, 1.3.99.29, 1.3.99.31). Catalysed by phytoene desaturase: crtI (LV704_02670).
(10) all-trans-Phytofluene <=> all-trans-zeta-Carotene. all-trans-Phytofluene + Acceptor <=> all-trans-zeta-Carotene + Reduced acceptor (R04787, EC 1.3.99.28, 1.3.99.29, 1.3.99.31). Catalysed by phytoene desaturase: crtI.
(11) all-trans-zeta-Carotene <=> all-trans-Neurosporene. all-trans-zeta-Carotene + Reduced acceptor + Oxygen <=> all-trans-Neurosporene + 2 H2O + Acceptor (R04798, EC 1.3.99.26, 1.3.99.28, 1.3.99.31). Catalysed by phytoene desaturase: crtI.
(12) all-trans-Neurosporene <=> Lycopene. all-trans-Neurosporene + Reduced acceptor + Oxygen <=> Lycopene + Acceptor + 2 H2O (R04800, EC 1.3.99.26, 1.3.99.31). Catalysed by phytoene desaturase: crtI.

## Reaction sequence 15
(1) IMP <=> Xanthosine 5'-phosphate. IMP + NAD+ + H2O <=> Xanthosine 5'-phosphate + NADH + H+ (R01130, EC 1.1.1.205). Catalysed by IMP dehydrogenase: guaB (LV704_14550).
(2) Xanthosine 5'-phosphate <=> GMP. ATP + Xanthosine 5'-phosphate + Ammonia <=> AMP + Diphosphate + GMP (R01230, EC 6.3.5.2). Catalysed by GMP synthase (glutamine-hydrolysing): guaA (LV704_01625). Alternatively: ATP + Xanthosine 5'-phosphate + L-Glutamine + H2O <=> AMP + Diphosphate + GMP + L-Glutamate (R01231, EC 6.3.5.2). Catalysed by GMP synthase (glutamine-hydrolysing): guaA.
(3) GMP <=> GDP. ATP + GMP <=> ADP + GDP (R00332, EC 2.7.4.8). Catalysed by guanylate kinase: gmk (LV704_07570).
(4) GDP <=> GTP. ATP + GDP <=> ADP + GTP (R00330, EC 2.7.4.6). Catalysed by nucleoside-diphosphate kinase: LV704_15045.

## Reaction sequence 16
(1) UMP <=> UDP. ATP + UMP <=> ADP + UDP (R00158, EC 2.7.4.22). Catalysed by uridylate kinase: pyrH (LV704_05170).
(2) UDP <=> UTP. ATP + UDP <=> ADP + UTP (R00156, EC 2.7.4.6). Catalysed by nucleoside-diphosphate kinase: LV704_15045.
(3) UTP <=> CTP. ATP + UTP + Ammonia <=> ADP + Orthophosphate + CTP (R00571, EC 6.3.4.2). Catalysed by CTP synthase: LV704_01585. Alternatively: ATP + UTP + L-Glutamine + H2O <=> ADP + Orthophosphate + CTP + L-Glutamate (R00573, EC 6.3.4.2). Catalysed by CTP synthase: LV704_01585.
(4) CTP <=> CDP. ATP + CDP <=> ADP + CTP (R00570, EC 2.7.4.6). Catalysed by nucleoside-diphosphate kinase: LV704_15045.

## Reaction sequence 17
(1) Pimeloyl-[acyl-carrier protein] <=> 8-Amino-7-oxononanoate. Pimeloyl-[acyl-carrier protein] + L-Alanine <=> 8-Amino-7-oxononanoate + Acyl-carrier protein + CO2 (R10124, EC 2.3.1.47). Catalysed by 8-amino-7-oxononanoate synthase: LV704_10300.
(2) New starting compound: Pimeloyl-CoA <=> 8-Amino-7-oxononanoate. Pimeloyl-CoA + L-Alanine <=> 8-Amino-7-oxononanoate + CoA + CO2 (R03210, EC 2.3.1.47). Catalysed by 8-amino-7-oxononanoate synthase: LV704_10300.
(3) 8-Amino-7-oxononanoate <=> 7,8-Diaminononanoate. S-Adenosyl-L-methionine + 8-Amino-7-oxononanoate <=> S-Adenosyl-4-methylthio-2-oxobutanoate + 7,8-Diaminononanoate (R03231, EC 2.6.1.62). Catalysed by adenosylmethionine---8-amino-7-oxononanoate aminotransferase: bioA (LV704_10320).
(4) 7,8-Diaminononanoate <=> Dethiobiotin. ATP + 7,8-Diaminononanoate + CO2 <=> ADP + Orthophosphate + Dethiobiotin (R03182, EC 6.3.3.3). Catalysed by dethiobiotin synthetase: bioD (LV704_10310).
(5) Dethiobiotin <=> Biotin. Dethiobiotin + Sulfur donor + 2 S-Adenosyl-L-methionine + 2 e- + 2 H+ <=> Biotin + 2 L-Methionine + 2 5'-Deoxyadenosine (R01078, EC 2.8.1.6). Catalysed by biotin synthase: bioB (LV704_10330).

## Reaction sequence 18
(1) L-Methionine <=> S-Adenosyl-L-methionine. Orthophosphate + Diphosphate + S-Adenosyl-L-methionine <=> ATP + L-Methionine + H2O (R00177, EC 2.5.1.6). Catalysed by S-adenosylmethionine synthetase: metK (LV704_04450), metK (LV704_06090).
(2) S-Adenosyl-L-methionine <=> S-Adenosyl-L-homocysteine. S-Adenosyl-L-methionine + DNA cytosine <=> S-Adenosyl-L-homocysteine + 5-Methylcytosine in DNA (R04858, EC 2.1.1.37). Catalysed by DNA (cytosine-5)-methyltransferase 1: dcm (LV704_08865), dcm (LV704_13145).
(3) S-Adenosyl-L-homocysteine <=> L-Homocysteine. S-Adenosyl-L-homocysteine + H2O <=> Adenosine + L-Homocysteine (R00192, EC 3.13.2.1). Catalysed by adenosylhomocysteinase: ahcY (LV704_10490).
(4) L-Serine + L-Homocysteine <=> L-Cystathionine. L-Serine + L-Homocysteine <=> L-Cystathionine + H2O (R01290, EC 4.2.1.22). Catalysed by cystathionine beta-synthase: LV704_12955, LV704_19100.

## Reaction sequence 19
(1) IMP <=> N6-(1,2-Dicarboxyethyl)-AMP. GTP + IMP + L-Aspartate <=> GDP + Orthophosphate + N6-(1,2-Dicarboxyethyl)-AMP (R01135, EC 6.3.4.4). Catalysed by adenylosuccinate synthase: LV704_14980.
(2) N6-(1,2-Dicarboxyethyl)-AMP <=> AMP. N6-(1,2-Dicarboxyethyl)-AMP <=> Fumarate + AMP (R01083, EC 4.3.2.2). Catalysed by adenylosuccinate lyase: purB.
(3) AMP <=> ADP. ATP + AMP <=> 2 ADP (R00127, EC 2.7.4.3). Catalysed by adenylate kinase: LV704_12385.
(4) ADP <=> ATP. ATP + NDP <=> ADP + Nucleoside triphosphate (R00331, EC 2.7.4.6). Catalysed by nucleoside-diphosphate kinase: LV704_15045.

## Reaction sequence 20
(1) D-Ribulose 5-phosphate <=> D-Arabinose 5-phosphate. D-Arabinose 5-phosphate <=> D-Ribulose 5-phosphate (R01530, EC 5.3.1.13). Catalysed by arabinose-5-phosphate isomerase: LV704_14855.
(2) D-Arabinose 5-phosphate <=> 3-Deoxy-D-manno-octulosonate 8-phosphate. 3-Deoxy-D-manno-octulosonate 8-phosphate + Orthophosphate <=> Phosphoenolpyruvate + D-Arabinose 5-phosphate + H2O (R03254, EC 2.5.1.55). Catalysed by 2-dehydro-3-deoxyphosphooctonate aldolase (KDO 8-P synthase): kdsA (LV704_13270).
(3) 3-Deoxy-D-manno-octulosonate 8-phosphate <=> 3-Deoxy-D-manno-octulosonate. 3-Deoxy-D-manno-octulosonate 8-phosphate + H2O <=> 3-Deoxy-D-manno-octulosonate + Orthophosphate (R03350, EC 3.1.3.45). Catalysed by 3-deoxy-D-manno-octulosonate 8-phosphate phosphatase (KDO 8-P phosphatase): LV704_19365.
(4) 3-Deoxy-D-manno-octulosonate <=> CMP-3-deoxy-D-manno-octulosonate. CTP + 3-Deoxy-D-manno-octulosonate <=> Diphosphate + CMP-3-deoxy-D-manno-octulosonate (R03351, EC 2.7.7.38). Catalysed by 3-deoxy-manno-octulosonate cytidylyltransferase (CMP-KDO synthetase): kdsB (LV704_01260).

## Reaction sequence 21
(1) Tetrahydrofolate <=> 5,10-Methylenetetrahydrofolate. 5,10-Methylenetetrahydrofolate + Glycine + H2O <=> Tetrahydrofolate + L-Serine (R00945, EC 2.1.2.1). Catalysed by glycine hydroxymethyltransferase: LV704_16670.
(2) 5,10-Methylenetetrahydrofolate <=> 5,10-Methenyltetrahydrofolate. 5,10-Methylenetetrahydrofolate + NADP+ <=> 5,10-Methenyltetrahydrofolate + NADPH (R01220, EC 1.5.1.5). Catalysed by methylenetetrahydrofolate dehydrogenase (NADP+) / methenyltetrahydrofolate cyclohydrolase: folD (LV704_12855).
(3) 5,10-Methenyltetrahydrofolate <=> 10-Formyltetrahydrofolate. 5,10-Methenyltetrahydrofolate + H2O <=> 10-Formyltetrahydrofolate + H+ (R01655, EC 3.5.4.9). Catalysed by methylenetetrahydrofolate dehydrogenase (NADP+) / methenyltetrahydrofolate cyclohydrolase: folD.
(4) 10-Formyltetrahydrofolate <=> Tetrahydrofolate. Tetrahydrofolate + Formate + ATP <=> ADP + Orthophosphate + 10-Formyltetrahydrofolate (R00943, EC 6.3.4.3). Catalysed by formate--tetrahydrofolate ligase: LV704_10150.

## Reaction sequence 22 (genes listed for only part of it)
(1) L-Histidine <=> Urocanate. L-Histidine <=> Urocanate + Ammonia (R01168, EC 4.3.1.3). Catalysed by histidine ammonia-lyase: hutH (LV704_05885).
(2) Urocanate <=> 4-Imidazolone-5-propanoate. 4-Imidazolone-5-propanoate <=> Urocanate + H2O (R02914, EC 4.2.1.49). Catalysed by urocanate hydratase: LV704_05895.
(3) 4-Imidazolone-5-propanoate <=> N-Formimino-L-glutamate. 4-Imidazolone-5-propanoate + H2O <=> N-Formimino-L-glutamate (R02288, EC 3.5.2.7). Catalysed by imidazolonepropionase: hutI (LV704_05890).
(4) N-Formimino-L-glutamate <=> N-Formyl-L-glutamate. Reaction R02286. No gene is listed for this step.
(5) N-Formyl-L-glutamate <=> L-Glutamate. Reaction R00525. No gene is listed for this step.
- Alternative to steps 4-5: N-Formimino-L-glutamate <=> L-Glutamate. N-Formimino-L-glutamate + H2O <=> L-Glutamate + Formamide (R02285, EC 3.5.3.8). Catalysed by formiminoglutamase: hutG (LV704_05900).

## Reaction sequence 23
(1) Pyruvate <=> (R)-2-Methylmalate. Acetyl-CoA + Pyruvate + H2O <=> (R)-2-Methylmalate + CoA (R07399, EC 2.3.3.21). Catalysed by (R)-citramalate synthase: LV704_17220.
(2) (R)-2-Methylmalate <=> 2-Methylmaleate. (R)-2-Methylmalate <=> 2-Methylmaleate + H2O (R03896, EC 4.2.1.35). Catalysed by 3-isopropylmalate/(R)-2-methylmalate dehydratase large subunit: leuC (LV704_17230); 3-isopropylmalate/(R)-2-methylmalate dehydratase small subunit: leuD (LV704_17225).
(3) 2-Methylmaleate <=> D-erythro-3-Methylmalate. 2-Methylmaleate + H2O <=> D-erythro-3-Methylmalate (R03898, EC 4.2.1.35). Catalysed by 3-isopropylmalate/(R)-2-methylmalate dehydratase large subunit: leuC; 3-isopropylmalate/(R)-2-methylmalate dehydratase small subunit: leuD.
(4) D-erythro-3-Methylmalate <=> 2-Oxobutanoate. 2-Oxobutanoate + CO2 + NADH + H+ <=> D-erythro-3-Methylmalate + NAD+ (R00994, EC 1.1.1.85). Catalysed by 3-isopropylmalate dehydrogenase: leuB (LV704_16770), leuB (LV704_17215).

## Reaction sequence 24
(1) Glycine + Lipoylprotein <=> [Protein]-S8-aminomethyldihydrolipoyllysine + CO2 (R03425, EC 1.4.4.2). Catalysed by glycine cleavage system P protein (glycine dehydrogenase): gcvP (LV704_12335).
(2) [Protein]-S8-aminomethyldihydrolipoyllysine + Tetrahydrofolate <=> Dihydrolipoylprotein + 5,10-Methylenetetrahydrofolate + Ammonia (R04125, EC 2.1.2.10). Catalysed by glycine cleavage system T protein (aminomethyltransferase): gcvT (LV704_01215).
(3) Dihydrolipoylprotein <=> Lipoylprotein. Dihydrolipoylprotein + NAD+ <=> Lipoylprotein + NADH + H+ (R03815, EC 1.8.1.4). Catalysed by dihydrolipoyl dehydrogenase: lpdA.
(4) From the substrate of step 2: Glycine + Tetrahydrofolate <=> Ammonia + 5,10-Methylenetetrahydrofolate. Glycine + Tetrahydrofolate + NAD+ <=> 5,10-Methylenetetrahydrofolate + Ammonia + CO2 + NADH + H+ (R01221, EC 1.4.1.27). Catalysed by glycine cleavage system P protein (glycine dehydrogenase): gcvP; dihydrolipoyl dehydrogenase: lpdA; glycine cleavage system T protein (aminomethyltransferase): gcvT; glycine cleavage system H protein: gcvH (LV704_04935).

## Reaction sequence 25
(1) D-Galactose <=> alpha-D-Galactose (R10619, EC 5.1.3.3). Catalysed by aldose 1-epimerase: LV704_02410, LV704_19650.
(2) alpha-D-Galactose <=> alpha-D-Galactose 1-phosphate. ATP + alpha-D-Galactose <=> ADP + alpha-D-Galactose 1-phosphate (R01092, EC 2.7.1.6). Catalysed by galactokinase: galK (LV704_02420), LV704_13635, galK (LV704_13720).
(3) alpha-D-Galactose 1-phosphate + UDP-glucose <=> UDP-alpha-D-galactose + D-Glucose 1-phosphate. UDP-glucose + alpha-D-Galactose 1-phosphate <=> D-Glucose 1-phosphate + UDP-alpha-D-galactose (R00955, EC 2.7.7.12). Catalysed by UDPglucose--hexose-1-phosphate uridylyltransferase: LV704_02415, LV704_13725.
(4) UDP-alpha-D-galactose <=> UDP-glucose. UDP-glucose <=> UDP-alpha-D-galactose (R00291, EC 5.1.3.2). Catalysed by UDP-glucose 4-epimerase: galE (LV704_05265).

## Reaction sequence 26
(1) 3-Methyl-2-oxobutanoic acid + Acetyl-CoA <=> alpha-Isopropylmalate. alpha-Isopropylmalate + CoA <=> Acetyl-CoA + 3-Methyl-2-oxobutanoic acid + H2O (R01213, EC 2.3.3.13). Catalysed by 2-isopropylmalate synthase: LV704_16775.
(2) alpha-Isopropylmalate => (2R,3S)-3-Isopropylmalate. alpha-Isopropylmalate <=> 2-Isopropylmaleate + H2O (R03968, EC 4.2.1.33). Catalysed by 3-isopropylmalate/(R)-2-methylmalate dehydratase large subunit: leuC; 3-isopropylmalate/(R)-2-methylmalate dehydratase small subunit: leuD. Then: (2R,3S)-3-Isopropylmalate <=> 2-Isopropylmaleate + H2O (R04001, EC 4.2.1.33). Catalysed by 3-isopropylmalate/(R)-2-methylmalate dehydratase large subunit: leuC; 3-isopropylmalate/(R)-2-methylmalate dehydratase small subunit: leuD.
(3) (2R,3S)-3-Isopropylmalate <=> 4-Methyl-2-oxopentanoate. (2R,3S)-3-Isopropylmalate + NAD+ <=> (2S)-2-Isopropyl-3-oxosuccinate + NADH + H+ (R04426, EC 1.1.1.85). Catalysed by 3-isopropylmalate dehydrogenase: leuB. Then: 4-Methyl-2-oxopentanoate + CO2 <=> (2S)-2-Isopropyl-3-oxosuccinate (R01652). Non-enzymatic.

## Reaction sequence 27 (genes listed for only part of it)
(1) Acetyl-CoA <=> Malonyl-CoA. ATP + Acetyl-CoA + HCO3- <=> ADP + Orthophosphate + Malonyl-CoA (R00742, EC 6.4.1.2). Catalysed by acetyl-CoA carboxylase, biotin carboxylase subunit: accC (LV704_09205); acetyl-CoA carboxylase carboxyl transferase subunit alpha: LV704_01860; acetyl-CoA carboxylase carboxyl transferase subunit beta: accD (LV704_03760); acetyl-CoA carboxylase biotin carboxyl carrier protein: accB (LV704_09200).
(2) Malonyl-CoA <=> Malonyl-[acyl-carrier protein]. Malonyl-CoA + Acyl-carrier protein <=> CoA + Malonyl-[acyl-carrier protein] (R01626, EC 2.3.1.39). Catalysed by [acyl-carrier-protein] S-malonyltransferase: fabD (LV704_04785).
(3) From the substrate of step 1: Acetyl-CoA <=> Acetyl-[acyl-carrier protein]. Reaction R01624. No gene is listed for this step.
(4) Acetyl-[acyl-carrier protein] + Malonyl-[acyl-carrier protein] <=> Acetoacetyl-[acp]. Reaction R04355 (fabF), as in step 1 of reaction sequence 1.
- Alternative to steps 3-4: Acetyl-CoA + Malonyl-[acyl-carrier protein] <=> Acetoacetyl-[acp]. Acetyl-CoA + Malonyl-[acyl-carrier protein] <=> Acetoacetyl-[acp] + CoA + CO2 (R10707, EC 2.3.1.180). Catalysed by 3-oxoacyl-[acyl-carrier-protein] synthase III: LV704_02855, LV704_09195, LV704_12330.

## Reaction sequence 28
(1) D-Glucose 1-phosphate <=> dTDP-glucose. dTTP + D-Glucose 1-phosphate <=> Diphosphate + dTDP-glucose (R02328, EC 2.7.7.24). Catalysed by glucose-1-phosphate thymidylyltransferase: rfbA (LV704_05695), LV704_08390, LV704_13630.
(2) dTDP-glucose <=> dTDP-4-oxo-6-deoxy-D-glucose. dTDP-glucose <=> dTDP-4-oxo-6-deoxy-D-glucose + H2O (R06513, EC 4.2.1.46). Catalysed by dTDP-glucose 4,6-dehydratase: rfbB (LV704_05700), LV704_08585.
(3) dTDP-4-oxo-6-deoxy-D-glucose <=> dTDP-4-dehydro-beta-L-rhamnose (R06514, EC 5.1.3.13). Catalysed by dTDP-4-dehydrorhamnose 3,5-epimerase: rfbC (LV704_05690).
(4) dTDP-4-dehydro-beta-L-rhamnose <=> dTDP-L-rhamnose. dTDP-L-rhamnose + NADP+ <=> dTDP-4-dehydro-beta-L-rhamnose + NADPH + H+ (R02777, EC 1.1.1.133). Catalysed by dTDP-4-dehydrorhamnose reductase: rfbD (LV704_05685).

## Reaction sequence 29
(1) Octanoyl-[acp] <=> [Lipoyl-carrier protein E2]-N6-octanoyl-L-lysine. Octanoyl-[acp] + Lipoyl-carrier protein E2 <=> [Lipoyl-carrier protein E2]-N6-octanoyl-L-lysine + Acyl-carrier protein (R12427, EC 2.3.1.181). Catalysed by lipoyl(octanoyl) transferase: lipB (LV704_12070).
(2) [Lipoyl-carrier protein E2]-N6-octanoyl-L-lysine <=> Enzyme N6-(dihydrolipoyl)lysine. [Lipoyl-carrier protein E2]-N6-octanoyl-L-lysine + [Fe-S] cluster scaffold protein carrying a [4Fe-4S]2+ cluster + 2 S-Adenosyl-L-methionine + 2 Reduced [2Fe-2S] ferredoxin + 8 H+ <=> Enzyme N6-(dihydrolipoyl)lysine + [Fe-S] cluster scaffold protein + 2 Hydrogen sulfide + 4 Fe2+ + 2 L-Methionine + 2 5'-Deoxyadenosine + 2 Oxidized [2Fe-2S] ferredoxin (R12423, EC 2.8.1.8). Catalysed by lipoyl synthase: lipA (LV704_03415).
(3) From the substrate of step 1: Octanoyl-[acp] <=> [Glycine cleavage system H]-N6-octanoyl-L-lysine. Octanoyl-[acp] + Glycine cleavage system H <=> [Glycine cleavage system H]-N6-octanoyl-L-lysine + Acyl-carrier protein (R12428, EC 2.3.1.181). Catalysed by lipoyl(octanoyl) transferase: lipB.
(4) [Glycine cleavage system H]-N6-octanoyl-L-lysine <=> Dihydrolipoylprotein. [Glycine cleavage system H]-N6-octanoyl-L-lysine + [Fe-S] cluster scaffold protein carrying a [4Fe-4S]2+ cluster + 2 S-Adenosyl-L-methionine + 2 Reduced [2Fe-2S] ferredoxin + 8 H+ <=> Dihydrolipoylprotein + [Fe-S] cluster scaffold protein + 2 Hydrogen sulfide + 4 Fe2+ + 2 L-Methionine + 2 5'-Deoxyadenosine + 2 Oxidized [2Fe-2S] ferredoxin (R12424, EC 2.8.1.8). Catalysed by lipoyl synthase: lipA.

## Reaction sequence 30
(1) L-Ornithine <=> L-Glutamate 5-semialdehyde. L-Ornithine + 2-Oxoglutarate <=> L-Glutamate 5-semialdehyde + L-Glutamate (R00667, EC 2.6.1.13). Catalysed by ornithine--oxo-acid transaminase: rocD (LV704_01695).
(2) L-Glutamate 5-semialdehyde <=> (S)-1-Pyrroline-5-carboxylate. L-Glutamate 5-semialdehyde <=> (S)-1-Pyrroline-5-carboxylate + H2O (R03314). Non-enzymatic.
(3) (S)-1-Pyrroline-5-carboxylate <=> L-Proline. L-Proline + NAD+ <=> (S)-1-Pyrroline-5-carboxylate + NADH + H+ (R01248, EC 1.5.1.2). Catalysed by pyrroline-5-carboxylate reductase: proC (LV704_11140). Alternatively: L-Proline + NADP+ <=> (S)-1-Pyrroline-5-carboxylate + NADPH + H+ (R01251, EC 1.5.1.2). Catalysed by pyrroline-5-carboxylate reductase: proC.
(4) L-Proline <=> (S)-1-Pyrroline-5-carboxylate. L-Proline + Quinone <=> (S)-1-Pyrroline-5-carboxylate + Hydroquinone (R01253, EC 1.5.5.2). Catalysed by proline dehydrogenase: LV704_05540, LV704_18775.

## Reaction sequence 31
(1) UDP-N-acetyl-alpha-D-glucosamine <=> UDP-N-acetyl-2-amino-2-deoxy-D-glucuronate. UDP-N-acetyl-alpha-D-glucosamine + 2 NAD+ + H2O <=> UDP-N-acetyl-2-amino-2-deoxy-D-glucuronate + 2 NADH + 2 H+ (R00421, EC 1.1.1.136). Catalysed by UDP-N-acetyl-D-glucosamine/UDP-N-acetyl-D-galactosamine dehydrogenase: LV704_19900.
(2) UDP-N-acetyl-2-amino-2-deoxy-D-glucuronate <=> UDP-N-acetyl-D-galactosaminuronic acid (R08706, EC 5.1.3.45). Catalysed by UDP-N-acetylglucosamine/UDP-N-acetyl-alpha-D-glucosaminouronate 4-epimerase: LV704_19890.
(3) From the substrate of step 1: UDP-N-acetyl-alpha-D-glucosamine <=> UDP-N-acetyl-D-galactosamine (R00418, EC 5.1.3.7). Catalysed by UDP-N-acetylglucosamine/UDP-N-acetyl-alpha-D-glucosaminouronate 4-epimerase: LV704_19890.
(4) UDP-N-acetyl-D-galactosamine <=> UDP-N-acetyl-D-galactosaminuronic acid. UDP-N-acetyl-D-galactosamine + 2 NAD+ + H2O <=> UDP-N-acetyl-D-galactosaminuronic acid + 2 NADH + 2 H+ (R06894, EC 1.1.1.-). Catalysed by UDP-N-acetyl-D-glucosamine/UDP-N-acetyl-D-galactosamine dehydrogenase: LV704_19900.

## Reaction sequence 32
(1) Lycopene <=> gamma-Carotene (R05341, EC 5.5.1.19). Catalysed by lycopene beta-cyclase: LV704_07460.
(2) gamma-Carotene <=> beta-Carotene (R03824, EC 5.5.1.19). Catalysed by lycopene beta-cyclase: LV704_07460.
(3) beta-Carotene => beta-Cryptoxanthin. beta-Carotene + 2 Reduced ferredoxin + H+ + Oxygen <=> beta-Cryptoxanthin + 2 Oxidized ferredoxin + H2O (R07558, EC 1.14.15.24). Catalysed by beta-carotene 3-hydroxylase: LV704_02680.
(4) beta-Cryptoxanthin => Zeaxanthin. beta-Cryptoxanthin + 2 Reduced ferredoxin + H+ + Oxygen <=> Zeaxanthin + 2 Oxidized ferredoxin + H2O (R07559, EC 1.14.15.24). Catalysed by beta-carotene 3-hydroxylase: LV704_02680.

## Reaction sequence 33
(1) Dimethylallyl diphosphate + Isopentenyl diphosphate <=> Geranyl diphosphate. Dimethylallyl diphosphate + Isopentenyl diphosphate <=> Diphosphate + Geranyl diphosphate (R01658, EC 2.5.1.1). Catalysed by geranylgeranyl diphosphate synthase, type II: LV704_07465.
(2) Geranyl diphosphate + Isopentenyl diphosphate <=> trans,trans-Farnesyl diphosphate. Geranyl diphosphate + Isopentenyl diphosphate <=> Diphosphate + trans,trans-Farnesyl diphosphate (R02003, EC 2.5.1.10). Catalysed by geranylgeranyl diphosphate synthase, type II: LV704_07465.
(3) trans,trans-Farnesyl diphosphate + Isopentenyl diphosphate <=> Geranylgeranyl diphosphate. trans,trans-Farnesyl diphosphate + Isopentenyl diphosphate <=> Diphosphate + Geranylgeranyl diphosphate (R02061, EC 2.5.1.29). Catalysed by geranylgeranyl diphosphate synthase, type II: LV704_07465.

## Reaction sequence 34
(1) Phosphatidate <=> CDP-diacylglycerol. CTP + Phosphatidate <=> Diphosphate + CDP-diacylglycerol (R01799, EC 2.7.7.41). Catalysed by phosphatidate cytidylyltransferase: LV704_03315.
(2) CDP-diacylglycerol <=> Phosphatidylserine. CDP-diacylglycerol + L-Serine <=> CMP + Phosphatidylserine (R01800, EC 2.7.8.8). Catalysed by CDP-diacylglycerol---serine O-phosphatidyltransferase: LV704_14835.
(3) Phosphatidylserine <=> Phosphatidylethanolamine. Phosphatidylserine <=> Phosphatidylethanolamine + CO2 (R02055, EC 4.1.1.65). Catalysed by phosphatidylserine decarboxylase: LV704_03320.

## Reaction sequence 35
(1) D-Fructose 6-phosphate <=> D-Mannose 6-phosphate. D-Mannose 6-phosphate <=> D-Fructose 6-phosphate (R00772, EC 5.3.1.8). Catalysed by mannose-6-phosphate isomerase: LV704_02955.
(2) D-Mannose 6-phosphate <=> D-Mannose 1-phosphate (R01818, EC 5.4.2.8). Catalysed by phosphomannomutase: glmM (LV704_17435).
(3) D-Mannose 1-phosphate <=> GDP-mannose. GTP + D-Mannose 1-phosphate <=> Diphosphate + GDP-mannose (R00885, EC 2.7.7.13). Catalysed by mannose-1-phosphate guanylyltransferase: LV704_12295.

## Reaction sequence 36
(1) L-Serine <=> O-Acetyl-L-serine. L-Serine + Acetyl-CoA <=> O-Acetyl-L-serine + CoA (R00586, EC 2.3.1.30). Catalysed by serine O-acetyltransferase: LV704_18550.
(2) O-Acetyl-L-serine + Hydrogen sulfide <=> L-Cysteine. O-Acetyl-L-serine + Hydrogen sulfide <=> L-Cysteine + Acetate (R00897, EC 2.5.1.47). Catalysed by cysteine synthase: LV704_05980.

## Reaction sequence 37 (genes listed for only part of it)
(1) Palmitoyl-CoA <=> trans-Hexadec-2-enoyl-CoA. Palmitoyl-CoA + FAD <=> trans-Hexadec-2-enoyl-CoA + FADH2 (R01279, EC 1.3.3.6). Catalysed by acyl-CoA oxidase: LV704_04970.
(2) trans-Hexadec-2-enoyl-CoA <=> (S)-3-Hydroxyhexadecanoyl-CoA. Reaction R04738. No gene is listed for this step.
(3) (S)-3-Hydroxyhexadecanoyl-CoA <=> 3-Oxopalmitoyl-CoA. (S)-3-Hydroxyhexadecanoyl-CoA + NAD+ <=> 3-Oxopalmitoyl-CoA + NADH + H+ (R04737, EC 1.1.1.35). Catalysed by 3-hydroxyacyl-CoA dehydrogenase: LV704_15815.
(4) 3-Oxopalmitoyl-CoA <=> Tetradecanoyl-CoA + Acetyl-CoA. Tetradecanoyl-CoA + Acetyl-CoA <=> CoA + 3-Oxopalmitoyl-CoA (R03991, EC 2.3.1.16). Catalysed by acetyl-CoA acyltransferase: LV704_15810.
(5) Tetradecanoyl-CoA <=> trans-Tetradec-2-enoyl-CoA. Tetradecanoyl-CoA + FAD <=> trans-Tetradec-2-enoyl-CoA + FADH2 (R03990, EC 1.3.3.6). Catalysed by acyl-CoA oxidase: LV704_04970.
(6) trans-Tetradec-2-enoyl-CoA <=> (S)-3-Hydroxytetradecanoyl-CoA. Reaction R04740. No gene is listed for this step.
(7) (S)-3-Hydroxytetradecanoyl-CoA <=> 3-Oxotetradecanoyl-CoA. (S)-3-Hydroxytetradecanoyl-CoA + NAD+ <=> 3-Oxotetradecanoyl-CoA + NADH (R04739, EC 1.1.1.35). Catalysed by 3-hydroxyacyl-CoA dehydrogenase: LV704_15815.
(8) 3-Oxotetradecanoyl-CoA <=> Lauroyl-CoA + Acetyl-CoA. Lauroyl-CoA + Acetyl-CoA <=> CoA + 3-Oxotetradecanoyl-CoA (R03858, EC 2.3.1.16). Catalysed by acetyl-CoA acyltransferase: LV704_15810.
(9) Lauroyl-CoA <=> 2-trans-Dodecenoyl-CoA. Lauroyl-CoA + FAD <=> 2-trans-Dodecenoyl-CoA + FADH2 (R03857, EC 1.3.3.6). Catalysed by acyl-CoA oxidase: LV704_04970.
(10) 2-trans-Dodecenoyl-CoA <=> (S)-3-Hydroxydodecanoyl-CoA. Reaction R04170. No gene is listed for this step.
(11) (S)-3-Hydroxydodecanoyl-CoA <=> 3-Oxododecanoyl-CoA. (S)-3-Hydroxydodecanoyl-CoA + NAD+ <=> 3-Oxododecanoyl-CoA + NADH + H+ (R04741, EC 1.1.1.35). Catalysed by 3-hydroxyacyl-CoA dehydrogenase: LV704_15815.
(12) 3-Oxododecanoyl-CoA <=> Decanoyl-CoA + Acetyl-CoA. Decanoyl-CoA + Acetyl-CoA <=> CoA + 3-Oxododecanoyl-CoA (R04742, EC 2.3.1.16). Catalysed by acetyl-CoA acyltransferase: LV704_15810.
(13) Decanoyl-CoA <=> trans-Dec-2-enoyl-CoA. Decanoyl-CoA + FAD <=> trans-Dec-2-enoyl-CoA + FADH2 (R04754, EC 1.3.3.6). Catalysed by acyl-CoA oxidase: LV704_04970.
(14) trans-Dec-2-enoyl-CoA <=> (S)-Hydroxydecanoyl-CoA. Reaction R04744. No gene is listed for this step.

Name of this pathway: Metabolic pathways - Flagellimonas sp. CMM7
KEGG pathway flb01100
